Reactions with no subsystem in an organism or community that the file does not name (part 3 of 6)
Subsystem of Methylocystis (asaldivar93/cobra), a genome-scale metabolic model of an organism or community that the file does not name. It holds 1166 reactions and 2688 genes.

365. _RXN_8977_Meis
   (2E)-but-2-ene-1,2,3-tricarboxylic acid -> Cis-2-Methylaconitate  (cytosol)
   Genes: G-10387

366. _42199_RXN_Meis
   Cis-2-Methylaconitate + H2O <-> (2S,3R)-3-Hydroxybutane-1,2,3-tricarboxylate  (cytosol)
   Genes: G-10384 or G-10385 or EG12316

367. _METHYLISOCITRATE_LYASE_RXN_Meis
   (2S,3R)-3-Hydroxybutane-1,2,3-tricarboxylate <-> Succinate + Pyruvate  (cytosol)
   Genes: G-507 or G-10392 or G6196

368. _PYRUVATE_CARBOXYLASE_RXN_Meis
   Pyruvate + Bicarbonate + ATP -> PROTON cy + Oxaloacetate + ADP + Phosphate  (cytosol)
   Genes: G-7701 or G-11109 or G-11110 or G-10390 or G-11108 or G-11107 or HS10697

369. _ASPAMINOTRANS_RXN_Meis
   Oxaloacetate + L-Glutamate <-> 1-deoxy-1-(N6-lysino)-D-fructose + 2-Oxoglutarate  (cytosol)
   Genes: G-9576 or G-9912 or G-9913 or YLR027C or G-9927 or G-9928 or G-12236 or G-15379 or EG10096

370. _BRANCHED_CHAINAMINOTRANSFERVAL_RXN_Meis
   L-Glutamate + 3-Methyl-2-oxobutanoate <-> L-Valine + 2-Oxoglutarate  (cytosol)
   Genes: G-9096 or YHR208W or G-9241 or EG10497

371. _ORNITHINE_GLU_AMINOTRANSFERASE_RXN_Meis
   Ornithine + 2-Oxoglutarate <-> L-Glutamate + L-Glutamate 5-semialdehyde  (cytosol)
   Genes: G-277 or G-5882 or HS00832 or YLR438W or G-8985 or G-14643 or AT5G46180

372. _RXN_12234_Meis
   CPD-13162 + L-Glutamate -> CPD-13163 + 2-Oxoglutarate  (cytosol)
   Genes: G-12619

373. _RXN_10814_Meis
   2-oxo-3-phenylpropanoate + L-Glutamate <-> L-Phenylalanine + 2-Oxoglutarate  (cytosol)
   Genes: G-11507 or G-17922 or G-17921 or YGL202W or G-276 or G-272 or EG11040 or EG10096 or EG10497

374. _GLUTAMATE_SYNTHASE_FERREDOXIN_RXN_Meis
   2-Oxoglutarate + L-Glutamine + 2 PROTON cy + 2 Reduced ferredoxin -> 2 L-Glutamate + 2 Oxidized ferredoxin  (cytosol)
   Genes: SYNPCC7942_0890 or AT5G04140

375. _L_GLN_FRUCT_6_P_AMINOTRANS_RXN_Meis
   Beta-D-Fructose 6-phosphate + L-Glutamine <-> D-Glucosamine 6-phosphate + L-Glutamate  (cytosol)
   Genes: G-10016 or HS09974 or G-10018 or G-12599 or G-12600 or G-14914 or AT3G24090 or G-58748 or EG10382

376. _54210_RXN_Meis
   D-Glucosamine 6-phosphate <-> D-Glucosamine 1-phosphate  (cytosol)
   Genes: EG11553 or G-58750 or G-12601

377. _RXN_12231_Meis
   PROTON cy + D-Glucosamine 1-phosphate + GTP <-> CPD-13160 + Diphosphate  (cytosol)
   Genes: G-12602

378. _RXN_12232_Meis
   CPD-13160 + Acetyl-CoA <-> PROTON cy + CPD-13161 + Coenzyme A  (cytosol)
   Genes: G-12615

379. _RXN_12233_Meis
   CPD-13161 -> CPD-13162 + H2O  (cytosol)
   Genes: G-12617

380. _HYDROXYPYRUVATE_REDUCTASE_RXN_Meis
   Hydroxypyruvate + Nicotinamide adenine dinucleotide - reduced + PROTON cy <-> (R)-Glycerate + Nicotinamide adenine dinucleotide  (cytosol)
   Genes: G-2881 or G-3341 or HS06275 or AT1G12550 or AT1G79870

381. _GLYCERATE_DEHYDROGENASE_RXN_Meis
   PROTON cy + Hydroxypyruvate + Nicotinamide adenine dinucleotide - reduced <-> (R)-Glycerate + Nicotinamide adenine dinucleotide  (cytosol)
   Genes: AT1G68010

382. _GLY3KIN_RXN_Meis
   (R)-Glycerate + ATP -> PROTON cy + 3-Phospho-D-glycerate + ADP  (cytosol)
   Genes: AT1G80380 Closed in the default model.

383. _BM_Intracellular_Metabolites_Meis
   1e-06 D-Ribose 5-phosphate + 1e-06 1,6-di-O-phosphono-beta-D-fructofuranose + 3e-06 Beta-D-Fructose 6-phosphate + 3e-06 Glyceraldehyde 3-phosphate + 1.5e-07 6-Phospho-D-gluconate + 3e-09 2-Dehydro-3-deoxy-D-gluconate 6-phosphate + 6e-06 3-Phospho-D-glycerate + 5e-06 Phosphoenolpyruvate + 1.5e-05 Pyruvate + 1e-07 Acetyl-CoA + 2e-06 Succinate + 4e-06 L-Malate + 1e-06 Fumarate + 1e-06 Citrate + 1e-06 (R)-Glycerate + 2.9e-05 Diphosphate -> Intracellular_Metabolites  (cytosol)

384. _35427_RXN_Meis
   1-{4-[(6S,6aR,7R)-3-amino-6,7-dimethyl-1-oxo-1,2,5,6,6a,7-hexahydro-8H-imidazo[1,5-f]pteridin-10-ium-8-yl]phenyl}-1-deoxy-5-O-(5-O-{[(1S)-1,3-dicarboxypropoxy](hydroxy)phosphoryl}-alpha-D-ribofuranosyl)-D-ribitol + H2O <-> PROTON cy + 5-Formyl-5,6,7,8-tetrahydromethanopterin  (cytosol)
   Genes: G-353 or G-3061

385. _RXN_2884_Meis
   5-Formyl-5,6,7,8-tetrahydromethanopterin + H2O -> PROTON cy + Formate + 5,6,7,8-tetrahydromethanopterin  (cytosol)
   Genes: G-3103 or G-3102 or G-3101 or G-3104

386. _RXN0_723_Meis
   Formate + CTP + PROTON cy -> DCTP + CO2 + H2O  (cytosol)
   Genes: EG11417

387. _DCDPKIN_RXN_Meis
   DCDP + ATP <-> DCTP + ADP  (cytosol)
   Genes: HS04463 or HS00300 or AT4G09320 or YKL067W or EG10650 or EG10032

388. _DCTP_DEAM_RXN_Meis
   PROTON cy + H2O + DCTP -> Ammonia + DUTP  (cytosol)
   Genes: G-12116 or EG11418

389. _DUTP_PYROP_RXN_Meis
   DUTP + H2O -> PROTON cy + DUMP + Diphosphate  (cytosol)
   Genes: G-12118 or HS05235 or AT3G46940 or G7164 or EG10251

390. _DIAMINOPIMELATE_DEHYDROGENASE_RXN_Meis
   (2S)-2-amino-6-oxoheptanedioic acid + Ammonia + Nicotinamide adenine dinucleotide phosphate - reduced + PROTON cy <-> Meso-2,6-Diaminoheptanedioate + Nicotinamide adenine dinucleotide phosphate + H2O  (cytosol)
   Genes: G-5087 or G-5101

391. _UDP_NACMURALGLDAPLIG_RXN_Meis
   OJZCATPXPWFLHF-HPUCEMLMSA-N + Meso-2,6-Diaminoheptanedioate + ATP <-> PROTON cy + UDP-N-acetylmuramoyl-L-alanyl-D-gamma-glutamyl-meso-2,6-diaminopimelate + Phosphate + ADP  (cytosol)
   Genes: G185E-6366 or EG10621

392. _RXN_4821_Meis
   PROTON cy + (2S)-2,3,4,5-tetrahydropyridine-2,6-dicarboxylate + H2O -> (2S)-2-amino-6-oxoheptanedioic acid  (cytosol)

393. _4_HYDROXYBUTYRATE_DEHYDROGENASE_RXN_Meis
   Succinic semialdehyde + Nicotinamide adenine dinucleotide - reduced + PROTON cy -> Gamma-hydroxybutyrate + Nicotinamide adenine dinucleotide  (cytosol)
   Genes: G-10251 or G-10272 or EG11847

394. _RXN_7746_Meis
   PROTON cy + (2S)-2-methyl-3-oxobutanedioic acid -> 2-Oxobutanoate + CO2  (cytosol)

395. _2139_RXN_Meis
   N2-Acetyl-L-ornithine + Carbamoyl phosphate <-> PROTON cy + (2S)-2-(acetylamino)-5-[(aminocarbonyl)amino]pentanoic acid + Phosphate  (cytosol)
   Genes: G-9346

396. _RXN_7933_Meis
   (2S)-2-(acetylamino)-5-[(aminocarbonyl)amino]pentanoic acid + H2O -> L-Citrulline + Acetate  (cytosol)
   Genes: G-9347

397. _COBALAMIN5PSYN_RXN_Meis
   Adenosine-GDP-cobinamide + N1-(5-Phospho-alpha-D-ribosyl)-5,6-dimethylbenzimidazole <-> AdoCbl-5'P + GMP + PROTON cy  (cytosol)
   Genes: G-10053 or G-503 or G-11345 or EG12150

398. _RXN_8770_Meis
   AdoCbl-5'P + H2O <-> Adenosylcobalamin + Phosphate  (cytosol)
   Genes: G-10054 or G-11342 or G-11341 or G6349

399. _RXN_7609_Meis
   GMP + H2O -> Guanosine + Phosphate  (cytosol)
   Genes: HS01216 or G3O-30218 or G7742

400. _RXN0_5199_Meis
   Guanosine + Phosphate <-> Guanine + Alpha-D-Ribose 1-phosphate  (cytosol)
   Genes: HS02151 or G-44360 or G85 or EG10222 or EG12159

401. _GUANINE_DEAMINASE_RXN_Meis
   PROTON cy + H2O + Guanine -> Ammonia + Xanthine  (cytosol)
   Genes: HS04276 or G-17949 or G7502

402. _RXN0_901_Meis
   Xanthine + Nicotinamide adenine dinucleotide + H2O -> Urate + Nicotinamide adenine dinucleotide - reduced + PROTON cy  (cytosol)
   Genes: G-11600 or AT4G34890 or G-10707 or HS08270 or G7487 or G7486 or G7485

403. _KYNURENINE_3_MONOOXYGENASE_RXN_Meis
   L Kynurenine + O2 + Nicotinamide adenine dinucleotide phosphate - reduced + PROTON cy -> 3 Hydroxy L kynurenine + H2O + Nicotinamide adenine dinucleotide phosphate  (cytosol)
   Genes: YBL098W or HS04082 or G-44444

404. _3_HYDROXY_KYNURENINASE_RXN_Meis
   3 Hydroxy L kynurenine + H2O -> PROTON cy + 3 Hydroxyanthranilate + L-Alanine  (cytosol)
   Genes: YLR231C or G-11454 or HS03952

405. _113116_RXN_Meis
   3 Hydroxyanthranilate + O2 -> (E,E)-2-amino-3-(3-oxoprop-1-enyl)but-2-enedioate  (cytosol)
   Genes: YJR025C or G-10161 or HS08749 or G-12004

406. _RXN_5721_Meis
   (E,E)-2-amino-3-(3-oxoprop-1-enyl)but-2-enedioate -> Quinolinate + H2O + PROTON cy  (cytosol)

407. _27713_RXN_Meis
   PROTON cy + 1-O-phosphono-alpha-D-mannopyranose + GTP <-> GDP-D-mannose + Diphosphate  (cytosol)
   Genes: AT2G39770 or G-10182 or G-10184 or G-10181 or EG10161

408. _GDPMANDEHYDRA_RXN_Meis
   GDP-D-mannose -> GDP-4-dehydro-6-deoxy-D-mannose + H2O  (cytosol)
   Genes: AT3G51160 or G-9848 or G-9852 or G-10340 or G-10345 or G-43700 or EG11787

409. _GDP_6_DEOXY_D_TALOSE_4_DEHYDROGENASE_RXN_Meis
   GDP-4-dehydro-6-deoxy-D-mannose + Nicotinamide adenine dinucleotide - reduced + PROTON cy <-> GDP-6-deoxy-D-talose + Nicotinamide adenine dinucleotide  (cytosol)
   Genes: G-10341

410. _GDP_4_DEHYDRO_D_RHAMNOSE_REDUCTASE_RXN_Meis
   GDP-4-dehydro-6-deoxy-D-mannose + Nicotinamide adenine dinucleotide - reduced + PROTON cy <-> GDP-6-deoxy-D-mannose + Nicotinamide adenine dinucleotide  (cytosol)
   Genes: G-9851 or G-9853

411. _RXN_8953_Meis
   GDP-4-dehydro-6-deoxy-D-mannose + L-Glutamate <-> GDP-4-amino-4,6-dideoxy-alpha-D-mannose(1-) + 2-Oxoglutarate  (cytosol)
   Genes: G-10346

412. _GLUTAMATE_SYNTHASE_NADH_RXN_Meis
   2-Oxoglutarate + L-Glutamine + Nicotinamide adenine dinucleotide - reduced + PROTON cy -> 2 L-Glutamate + Nicotinamide adenine dinucleotide  (cytosol)
   Genes: YDL171C

413. _GMP_SYN_GLUT_RXN_Meis
   (9-D-Ribosylxanthine)-5'-phosphate + H2O + L-Glutamine + ATP <-> 2 PROTON cy + L-Glutamate + GMP + Diphosphate + AMP  (cytosol)
   Genes: EG10420 or YMR217W

414. _R341_RXN_Meis
   2 ATP + Hydrogenobyrinate + 2 L-Glutamine + 2 H2O <-> 2 ADP + Hydrogenobyrinate a,c diamide + 2 L-Glutamate + 2 PROTON cy + 2 Phosphate  (cytosol)
   Genes: G-487

415. _R342_RXN_Meis
   Hydrogenobyrinate a,c diamide + Co2+ + ATP + H2O <-> 3 PROTON cy + Cob(II)yrinate a,c diamide + ADP + Phosphate  (cytosol)
   Genes: G-491 or G-492 or G-504

416. _RXN_19344_Meis
   Cob(II)yrinate a,c diamide + a <-> cob(II)yrinate a,c-diamide-[corrinoid adenosyltranferase]  (cytosol)
   Genes: G-10061 or G-505

417. _R343_RXN_Meis
   2 cob(II)yrinate a,c-diamide-[corrinoid adenosyltranferase] + Flavin adenine dinucleotide reduced <-> 2 cob(I)yrinate a,c-diamide-[corrinoid adenosyltranferase] + Flavin adenine dinucleotide oxidized + 2 PROTON cy  (cytosol)
   Genes: G-10072 or G-11349

418. _R344_RXN_Meis
   2 ATP + 2 cob(I)yrinate a,c-diamide-[corrinoid adenosyltranferase] <-> 2 Adenosyl cobyrinate a,c diamide + 2 a + 2 Inorganic triphosphate  (cytosol)
   Genes: G-10061 or G-505

419. _R345_RXN_Meis
   4 ATP + Adenosyl cobyrinate a,c diamide + 4 L-Glutamine + 4 H2O <-> 4 ADP + Adenosyl-cobyric acid + 4 L-Glutamate + 4 PROTON cy + 4 Phosphate  (cytosol)
   Genes: G-506 or G-10064

420. _RXN_6261_Meis
   ATP + Adenosyl-cobyric acid + D-1-Aminopropan-2-ol O-phosphate <-> ADP + Adenosyl cobinamide phosphate + Phosphate + PROTON cy  (cytosol)
   Genes: G-10069 or G-501 or G-11344

421. _COBINAMIDEKIN_RXN_Meis
   5'-deoxy-5'-adenosylcobinamide + ATP <-> PROTON cy + Adenosyl cobinamide phosphate + ADP  (cytosol)
   Genes: G-502 or G-10056

422. _COBINPGUANYLYLTRANS_RXN_Meis
   PROTON cy + Adenosyl cobinamide phosphate + GTP <-> Adenosine-GDP-cobinamide + Diphosphate  (cytosol)
   Genes: G-502 or G-10056 or G-11343

423. _OROTPDECARB_RXN_Meis
   PROTON cy + Orotidine 5'-phosphate -> CO2 + UMP  (cytosol)
   Genes: AT3G54470 or BSU15550 or YEL021W or EG10809

424. _GLCNACPTRANS_RXN_Meis
   UDP-N-acetyl-D-glucosamine + (2Z,6Z,10Z,14Z,18Z,22Z,26Z,30Z,34E,38E)-3,7,11,15,19,23,27,31,35,39,43-undecamethyltetratetraconta-2,6,10,14,18,22,26,30,34,38,42-undecaen-1-yl phosphate <-> Undecaprenyl diphospho N-acetyl-glucosamine + UMP  (cytosol)
   Genes: BSU35530 or G-17611 or G-44667 or G-44679 or EG10840

425. _TEICHOICSYN2_RXN_Meis
   LFTYTUAZOPRMMI-ZYQOOJPVSA-L + Undecaprenyl diphospho N-acetyl-glucosamine <-> 2-acetamido-4-O-(2-acetamido-2-deoxy-beta-D-mannopyranosyl)-2-deoxy-1-O-{[({[(2Z,6Z,10Z,14Z,18Z,22Z,26Z,30Z,34E,38E)-3,7,11,15,19,23,27,31,35,39,43-undecamethyltetratetraconta-2,6,10,14,18,22,26,30,34,38,42-undecaen-1-yl]oxy}phosphinato)oxy]phosphinato}-alpha-D-glucopyranose + UDP + PROTON cy  (cytosol)
   Genes: BSU35750 or G-44661 or G-44684

426. _TEICHOICSYN3_RXN_Meis
   2-acetamido-4-O-(2-acetamido-2-deoxy-beta-D-mannopyranosyl)-2-deoxy-1-O-{[({[(2Z,6Z,10Z,14Z,18Z,22Z,26Z,30Z,34E,38E)-3,7,11,15,19,23,27,31,35,39,43-undecamethyltetratetraconta-2,6,10,14,18,22,26,30,34,38,42-undecaen-1-yl]oxy}phosphinato)oxy]phosphinato}-alpha-D-glucopyranose + CDPglycerol <-> PROTON cy + CPD-5802 + CMP  (cytosol)
   Genes: BSU35760 or G-44662 or G-44683

427. _TEICHOICSYN4_RXN_Meis
   CPD-5802 + CDPglycerol <-> (Gro-P)n-Gro-P-ManNAc-GlcNAc-PP-undecaprenol + CMP  (cytosol)
   Genes: BSU35720 or G-44663

428. _TEICHOICSYN5_RXN_Meis
   UDPglucose + (Gro-P)n-Gro-P-ManNAc-GlcNAc-PP-undecaprenol <-> Teichoic-P-Gro-Glc + UDP + PROTON cy  (cytosol)
   Genes: BSU35730

429. _DIHYDROOROT_RXN_Meis
   PROTON cy + N-Carbamoyl-L-aspartate <-> (S)-Dihydroorotate + H2O  (cytosol)
   Genes: HS01483 or BSU15500 or YLR420W or EG10806

430. _ASPCARBTRANS_RXN_Meis
   1-deoxy-1-(N6-lysino)-D-fructose + Carbamoyl phosphate <-> PROTON cy + N-Carbamoyl-L-aspartate + Phosphate  (cytosol)
   Genes: G-209 or HS01483 or AT3G20330 or BSU15490 or YJL130C or EG10811 or EG10805

431. _RXN_5901_Meis
   Acetoacetyl-CoA + Nicotinamide adenine dinucleotide phosphate - reduced + PROTON cy -> (3R)-3-Hydroxybutanoyl-CoA + Nicotinamide adenine dinucleotide phosphate  (cytosol)
   Genes: G-9969 or G-10357 or G-14621

432. _RXN1_42_Meis
   (3R)-3-Hydroxybutanoyl-CoA <-> Coenzyme A + PHB  (cytosol)
   Genes: G-9970 or G6751

433. _31175_RXN_Meis
   PHB + H2O -> (R)-3-Hydroxybutanoate  (cytosol)
   Genes: G-12287

434. _3_HYDROXYBUTYRATE_DEHYDROGENASE_RXN_Meis
   (R)-3-Hydroxybutanoate + Nicotinamide adenine dinucleotide -> Acetoacetate + Nicotinamide adenine dinucleotide - reduced + PROTON cy  (cytosol)
   Genes: HS08987 or HS08579

435. _RXNI_2_Meis
   Succinyl-CoA + Acetoacetate -> Succinate + Acetoacetyl-CoA  (cytosol)
   Genes: HP0691 or HP0692 or HS01447 Closed in the default model.

436. _ACETYL_COA_ACETYLTRANSFER_RXN_Meis
   2 Acetyl-CoA <-> Acetoacetyl-CoA + Coenzyme A  (cytosol)
   Genes: EG11672 or G-44561 or G-17752 or AT5G48230 or AT5G47720 or G-14620 or G-15031 or G-10356 or G-10255 or HS01167 or HS04399 or G-9968 or YPL028W or G-96 or G-80394 or G-80637

437. _SUCCCOASYN_RXN_Meis
   Succinate + Coenzyme A + ATP <-> Succinyl-CoA + ADP + Phosphate  (cytosol)
   Genes: G-10133 or G-10132 or G-10138 or G-10137 or HS08877 or HS06116 or G185E-5106 or G185E-5107 or G-18025 or G-18026 or EG10981 or EG10982

438. _METHYLMALONYL_COA_MUT_RXN_Meis
   Succinyl-CoA <-> (R)-Methylmalonyl-CoA  (cytosol)
   Genes: G-9958 or G-9957 or G-10362 or G-10487 or G-10486 or G-15077 or G-15078 or HS07322 or EG11444

439. _METHYLMALONYL_COA_EPIM_RXN_Meis
   (R)-Methylmalonyl-CoA <-> (S)-Methylmalonyl-CoA  (cytosol)
   Genes: G-9956 or G-10485 or G-15072 or HS13124 or G-43891

440. _3_OXOADIPATE_COA_TRANSFERASE_RXN_Meis
   Succinyl-CoA + 3-Oxoadipate -> Succinate + 3-Oxoadipyl-CoA  (cytosol)
   Genes: G-2291 or G-2290

441. _RXN_8807_Meis
   Succinate + Acetyl-CoA -> Succinyl-CoA + Acetate  (cytosol)
   Genes: G-10131 or G-10253 or G-15976 or G-17807

442. _RXN_9224_Meis
   2-[(2E,6E,10E,14E,18E,22E)-3,7,11,15,19,23,27-heptamethyloctacosa-2,6,10,14,18,22,26-heptaen-1-yl]phenol + O2 + Nicotinamide adenine dinucleotide phosphate - reduced + PROTON cy -> 2-heptaprenyl-6-hydroxyphenol + H2O + Nicotinamide adenine dinucleotide phosphate  (cytosol)

443. _RXN_9223_Meis
   PROTON cy + 3-[(2E,6E,10E,14E,18E,22E)-3,7,11,15,19,23,27-heptamethyloctacosa-2,6,10,14,18,22,26-heptaen-1-yl]-4-hydroxybenzoic acid -> 2-[(2E,6E,10E,14E,18E,22E)-3,7,11,15,19,23,27-heptamethyloctacosa-2,6,10,14,18,22,26-heptaen-1-yl]phenol + CO2  (cytosol)

444. _RXN_9226_Meis
   2-[(2E,6E,10E,14E,18E,22E)-3,7,11,15,19,23,27-heptamethyloctacosa-2,6,10,14,18,22,26-heptaen-1-yl]-6-methoxyphenol + O2 + Nicotinamide adenine dinucleotide phosphate - reduced + PROTON cy -> 2-[(2E,6E,10E,14E,18E,22E)-3,7,11,15,19,23,27-heptamethyloctacosa-2,6,10,14,18,22,26-heptaen-1-yl]-6-methoxybenzene-1,4-diol + H2O + Nicotinamide adenine dinucleotide phosphate  (cytosol)

445. _RXN_9238_Meis
   3-nonaprenyl-4-hydroxybenzoic acid + PROTON cy -> 2-[(2E,6E,10E,14E,18E,22E,26E,30E)-3,7,11,15,19,23,27,31,35-nonamethylhexatriaconta-2,6,10,14,18,22,26,30,34-nonaen-1-yl]phenol + CO2  (cytosol)

446. _RXN_9239_Meis
   2-[(2E,6E,10E,14E,18E,22E,26E,30E)-3,7,11,15,19,23,27,31,35-nonamethylhexatriaconta-2,6,10,14,18,22,26,30,34-nonaen-1-yl]phenol + O2 + Nicotinamide adenine dinucleotide phosphate - reduced + PROTON cy -> 2-nonaprenyl-6-hydroxyphenol + H2O + Nicotinamide adenine dinucleotide phosphate  (cytosol)
   Genes: G-55023

447. _RXN_9241_Meis
   2-methoxy-6-(all-trans-nonaprenyl)phenol + O2 + Nicotinamide adenine dinucleotide phosphate - reduced + PROTON cy -> 2-methoxy-6-[(2E,6E,10E,14E,18E,22E,26E,30E)-3,7,11,15,19,23,27,31,35-nonamethylhexatriaconta-2,6,10,14,18,22,26,30,34-nonaen-1-yl]benzene-1,4-diol + H2O + Nicotinamide adenine dinucleotide phosphate  (cytosol)
   Genes: G-55023

448. _RXN_9232_Meis
   2-[(2E,6E,10E,14E,18E,22E,26E,30E,34E)-3,7,11,15,19,23,27,31,35,39-decamethyltetraconta-2,6,10,14,18,22,26,30,34,38-decaen-1-yl]phenol + O2 + Nicotinamide adenine dinucleotide phosphate - reduced + PROTON cy -> 2-decaprenyl-6-hydroxyphenol + H2O + Nicotinamide adenine dinucleotide phosphate  (cytosol)
   Genes: G-55029

449. _RXN_9231_Meis
   PROTON cy + 3-Decaprenyl-4-hydroxybenzoate -> 2-[(2E,6E,10E,14E,18E,22E,26E,30E,34E)-3,7,11,15,19,23,27,31,35,39-decamethyltetraconta-2,6,10,14,18,22,26,30,34,38-decaen-1-yl]phenol + CO2  (cytosol)
   Genes: G-55026

450. _RXN_9234_Meis
   2-[(2E,6E,10E,14E,18E,22E,26E,30E,34E)-3,7,11,15,19,23,27,31,35,39-decamethyltetraconta-2,6,10,14,18,22,26,30,34,38-decaen-1-yl]-6-methoxyphenol + O2 + Nicotinamide adenine dinucleotide phosphate - reduced + PROTON cy -> 2-[(2E,6E,10E,14E,18E,22E,26E,30E,34E)-3,7,11,15,19,23,27,31,35,39-decamethyltetraconta-2,6,10,14,18,22,26,30,34,38-decaen-1-yl]-6-methoxybenzene-1,4-diol + H2O + Nicotinamide adenine dinucleotide phosphate  (cytosol)
   Genes: G-55029

451. _H2PTERIDINEPYROPHOSPHOKIN_RXN_Meis
   6-hydroxymethyl dihydropterin + ATP <-> PROTON cy + 6-hydroxymethyl-dihydropterin pyrophosphate + AMP  (cytosol)
   Genes: G-6819 or G-15929 or G-34502 or EG11374

452. _H2PTEROATESYNTH_RXN_Meis
   6-hydroxymethyl-dihydropterin pyrophosphate + 4-Aminobenzoate -> 4-{[(2-amino-4-oxo-3,4,7,8-tetrahydropteridin-6-yl)methyl]amino}benzoate + Diphosphate  (cytosol)
   Genes: G-6819 or G-34502 or EG50011

453. _SHIKIMATE_5_DEHYDROGENASE_RXN_Meis
   PROTON cy + 3-Dehydroshikimate + Nicotinamide adenine dinucleotide phosphate - reduced -> Shikimate + Nicotinamide adenine dinucleotide phosphate  (cytosol)
   Genes: G-282 or YDR127W or AT3G06350 or G-34510 or EG10077

454. _SHIKIMATE_KINASE_RXN_Meis
   Shikimate + ATP -> PROTON cy + Shikimate 5-phosphate + ADP  (cytosol)
   Genes: G-283 or YDR127W or AT2G21940 or AT4G39540 or G-34509 or EG10081 or EG10082

455. _DALADALALIG_RXN_Meis
   ATP + 2 D-Alanine <-> ADP + D-Alanyl-D-alanine + PROTON cy + Phosphate  (cytosol)
   Genes: G185E-7236 or G-11847 or EG10214 or EG10213

456. _UDP_NACMURALGLDAPAALIG_RXN_Meis
   UDP-N-acetylmuramoyl-L-alanyl-D-gamma-glutamyl-meso-2,6-diaminopimelate + D-Alanyl-D-alanine + ATP <-> PROTON cy + UDP-N-acetylmuramoyl-L-alanyl-D-glutamyl-meso-2,6-diaminopimeloyl-D-alanyl-D-alanine + Phosphate + ADP  (cytosol)
   Genes: G185E-6365 or EG10622

457. _PHOSNACMURPENTATRANS_RXN_Meis
   UDP-N-acetylmuramoyl-L-alanyl-D-glutamyl-meso-2,6-diaminopimeloyl-D-alanyl-D-alanine + (2Z,6Z,10Z,14Z,18Z,22Z,26Z,30Z,34E,38E)-3,7,11,15,19,23,27,31,35,39,43-undecamethyltetratetraconta-2,6,10,14,18,22,26,30,34,38,42-undecaen-1-yl phosphate <-> Undecaprenyl-diphospho-N-acetylmuramoyl-L-alanyl-D-glutamyl-meso-2,6-diaminopimeloyl-D-alanyl-D-alanine + UMP  (cytosol)
   Genes: EG10604

458. _NACGLCTRANS_RXN_Meis
   Undecaprenyl-diphospho-N-acetylmuramoyl-L-alanyl-D-glutamyl-meso-2,6-diaminopimeloyl-D-alanyl-D-alanine + UDP-N-acetyl-D-glucosamine <-> PROTON cy + C6 + UDP  (cytosol)
   Genes: EG10623

459. _41186_RXN_Meis
   PROTON cy + L-2,4-Diaminobutanoate -> 1,3-DIAMINOPROPANE + CO2  (cytosol)
   Genes: G-11912 or G-9 or G-12135 or G-58272

460. _RXN_11565_Meis
   L-Aspartate 4-semialdehyde + 1,3-DIAMINOPROPANE + Nicotinamide adenine dinucleotide phosphate - reduced + PROTON cy -> (2S)-2-ammonio-4-[(3-ammoniopropyl)ammonio]butanoate + Nicotinamide adenine dinucleotide phosphate + H2O  (cytosol)
   Genes: G-12133 or G-55123

461. _RXN_9380_Meis
   PROTON cy + (2S)-2-ammonio-4-[(3-ammoniopropyl)ammonio]butanoate -> 1,7-diamino-4-azaheptane + CO2  (cytosol)
   Genes: G-10629 or G-12134 or G-12136

462. _RXN0_4022_Meis
   7-cyano-7-carbaguanine + 2 Nicotinamide adenine dinucleotide phosphate - reduced + 3 PROTON cy <-> 7-aminomethyl-7-deazaguanine + 2 Nicotinamide adenine dinucleotide phosphate  (cytosol)
   Genes: G7452

463. _RXN0_1321_Meis
   Guanine34-in-tRNAs + 7-aminomethyl-7-deazaguanine <-> a 7-aminomethyl-7-deazaguanine at position 34 of a tRNA containing GUN anticodon + Guanine  (cytosol)
   Genes: G12WB-2962 or EG10996

464. _DEOXYGUANPHOSPHOR_RXN_Meis
   Deoxyguanosine + Phosphate <-> Guanine + 2-Deoxy-alpha-D-ribose 1-phosphate  (cytosol)
   Genes: HS02151 or EG10222

465. _D_PPENTOMUT_RXN_Meis
   2-Deoxy-alpha-D-ribose 1-phosphate -> 2-Deoxy-D-ribose 5-phosphate  (cytosol)
   Genes: HS09924 or EG10220

466. _DEOXYADENPHOSPHOR_RXN_Meis
   Deoxyadenosine + Phosphate <-> Adenine + 2-Deoxy-alpha-D-ribose 1-phosphate  (cytosol)
   Genes: EG10222

467. _DEOXYINOPHOSPHOR_RXN_Meis
   Deoxyinosine + Phosphate <-> Hypoxanthine + 2-Deoxy-alpha-D-ribose 1-phosphate  (cytosol)
   Genes: HS02151 or EG10222

468. _RXN_7682_Meis
   Hypoxanthine + Nicotinamide adenine dinucleotide + H2O -> Xanthine + Nicotinamide adenine dinucleotide - reduced + PROTON cy  (cytosol)
   Genes: AT4G34890 or G-11600 or HS08270 or G7487 or G7486 or G7485

469. _RXN_12093_Meis
   7-deaza-7-carboxyguanine + Ammonia + ATP <-> PROTON cy + 7-cyano-7-carbaguanine + ADP + Phosphate + H2O  (cytosol)
   Genes: BSU13720 or G6245

470. _RXN0_6575_Meis
   PROTON cy + 6-carboxy-5,6,7,8-tetrahydropterin -> 7-deaza-7-carboxyguanine + Ammonia  (cytosol)
   Genes: BSU13740

471. _RXN_12235_Meis
   CPD-13163 + Acetyl-CoA <-> PROTON cy + GDP-2,4-diacetamido-2,4,6-trideoxy-alpha-D-glucopyranose(2-) + Coenzyme A  (cytosol)
   Genes: G-12620

472. _RXN_12236_Meis
   GDP-2,4-diacetamido-2,4,6-trideoxy-alpha-D-glucopyranose(2-) + H2O -> 2,4-diacetamido-2,4,6-trideoxy-alpha-D-mannopyranose + GDP + PROTON cy  (cytosol)
   Genes: G-12621

473. _RXN_12238_Meis
   2,4-diacetamido-2,4,6-trideoxy-alpha-D-mannopyranose + Phosphoenolpyruvate + H2O -> (6S)-5-acetamido-6-[(1R,2R)-1-acetamido-2-hydroxypropyl]-3,5-dideoxy-alpha-L-threo-hex-2-ulopyranosonate + Phosphate  (cytosol)
   Genes: G-12622 or G-15417

474. _RXN_12239_Meis
   CTP + (6S)-5-acetamido-6-[(1R,2R)-1-acetamido-2-hydroxypropyl]-3,5-dideoxy-alpha-L-threo-hex-2-ulopyranosonate -> CMP-N,N-diacetyllegionaminate + Diphosphate  (cytosol)
   Genes: G-12623 or G-15418

475. _RXN_9789_Meis
   Thi-S + ATP + PROTON cy <-> Adenylated-ThiS-Proteins + Diphosphate  (cytosol)
   Genes: BSU11700 or EG11587

476. _RXN_9788_Meis
   Adenylated-ThiS-Proteins + 2 Reduced ferredoxin + Sulfurylated-ThiI -> AMP + 2 Oxidized ferredoxin + Sulfur-Carrier-Proteins-ThiI + Thiocarboxyadenylated-ThiS-Proteins  (cytosol)
   Genes: G6238 or EG11587

477. _RXN_14382_Meis
   L-Cysteine-Desulfurase-persulfide + Sulfur-Carrier-Proteins-ThiI -> Cysteine-Desulfurase-L-cysteine + Sulfurylated-ThiI  (cytosol)
   Genes: G7325

478. _RXN0_308_Meis
   L-Cysteine + Cysteine-Desulfurase-L-cysteine <-> L-Alanine + L-Cysteine-Desulfurase-persulfide  (cytosol)
   Genes: HS01304 or BSU29590 or G-55020 or G7325

479. _ALANINE__TRNA_LIGASE_RXN_Meis
   TRNA(Ala) + L-Alanine + ATP <-> L-Alanyl-tRNA(Ala) + Diphosphate + AMP  (cytosol)
   Genes: EG10034

480. _ALANINE_AMINOTRANSFERASE_RXN_Meis
   L-Glutamate + Pyruvate <-> 2-Oxoglutarate + L-Alanine  (cytosol)
   Genes: G-9184 or AT1G70580 or AT1G23310 or G-15380 or HS09332 or HS09610 or G7242 or G7184 or G0-9281

481. _GLUTAMATESYN_RXN_Meis
   2-Oxoglutarate + L-Glutamine + Nicotinamide adenine dinucleotide phosphate - reduced + PROTON cy -> 2 L-Glutamate + Nicotinamide adenine dinucleotide phosphate  (cytosol)
   Genes: EG10403 or EG10404 or G-9964 or G-9965 or G-9961 or G-9960 or G-9959

482. _RXN_15003_Meis
   L-Glutamate + LysW-C-Terminal-L-Glutamate + ATP -> LysW-L-glutamate + ADP + Phosphate + PROTON cy  (cytosol)
   Genes: G-17812

483. _RXN_15005_Meis
   LysW-L-glutamate + ATP -> LysW-L-glutamate-5-phosphate + ADP  (cytosol)
   Genes: G-17813

484. _RXN_15006_Meis
   LysW-L-glutamate-5-phosphate + Nicotinamide adenine dinucleotide phosphate - reduced + PROTON cy -> LysW-L-glutamate 5-semialdehyde + Nicotinamide adenine dinucleotide phosphate + Phosphate  (cytosol)
   Genes: G-17814

485. _RXN_13198_Meis
   Propanal + Nicotinamide adenine dinucleotide - reduced + PROTON cy -> 1-Propanol + Nicotinamide adenine dinucleotide  (cytosol)
   Genes: STM2052 or G3O-32155

486. _RXN_13615_Meis
   Decanoyl CoA + ETF-Oxidized + PROTON cy -> Trans-Dec-2-enoyl-CoA + ETF-Reduced  (cytosol)
   Genes: G-15308 or HS04089

487. _RXN_13616_Meis
   Trans-Dec-2-enoyl-CoA + H2O -> (S)-3-Hydroxydecanoyl-CoA  (cytosol)
   Genes: G-15310

488. _RXN_12490_Meis
   (S)-3-Hydroxydecanoyl-CoA + Nicotinamide adenine dinucleotide -> 3-Oxodecanoyl-CoA + Nicotinamide adenine dinucleotide - reduced + PROTON cy  (cytosol)
   Genes: G-15310

489. _RXN_13617_Meis
   3-Oxodecanoyl-CoA + Coenzyme A -> Octanoyl-CoA (n-C8:0CoA) + Acetyl-CoA  (cytosol)
   Genes: G-15309

490. _RXN_7743_Meis
   Acetyl-CoA + Pyruvate + H2O -> PROTON cy + (2R)-2-Hydroxy-2-methylbutanedioate + Coenzyme A  (cytosol)
   Genes: G-9230 or G-9235

491. _R_2_METHYLMALATE_DEHYDRATASE_RXN_Meis
   (2R)-2-Hydroxy-2-methylbutanedioate <-> Citraconate + H2O  (cytosol)
   Genes: G-9233 or G-9232 or G-10404 or G-10403

492. _RXN_7744_Meis
   Citraconate + H2O <-> D-erythro-3-Methylmalate  (cytosol)
   Genes: G-9233 or G-9232 or G-10404 or G-10403

493. _RXN_7745_Meis
   D-erythro-3-Methylmalate + Nicotinamide adenine dinucleotide -> 2-Oxobutanoate + CO2 + Nicotinamide adenine dinucleotide - reduced  (cytosol)
   Genes: G-9234 or G-10405

494. _RXN_7657_Meis
   PROTON cy + 2 methylpropanal + Nicotinamide adenine dinucleotide - reduced <-> Isobutyl alcohol + Nicotinamide adenine dinucleotide  (cytosol)
   Genes: YDL168W or YOL086C or YMR303C or YMR083W or YGL256W or YBR145W

495. _RXN_7643_Meis
   3-Methyl-2-oxobutanoate + PROTON cy -> 2 methylpropanal + CO2  (cytosol)
   Genes: G-10082 or YGR087C or YLR134W or YLR044C

496. _ACETOLACTREDUCTOISOM_RXN_Meis
   (S)-2-Acetolactate + Nicotinamide adenine dinucleotide phosphate - reduced + PROTON cy -> (R)-2,3-Dihydroxy-3-methylbutanoate + Nicotinamide adenine dinucleotide phosphate  (cytosol)
   Genes: G-34522 or EG10495

497. _DIHYDROXYISOVALDEHYDRAT_RXN_Meis
   (R)-2,3-Dihydroxy-3-methylbutanoate -> 3-Methyl-2-oxobutanoate + H2O  (cytosol)
   Genes: G-9240 or G-34523 or EG10496

498. _2_ISOPROPYLMALATESYN_RXN_Meis
   3-Methyl-2-oxobutanoate + Acetyl-CoA + H2O <-> PROTON cy + 3-Carboxy-3-hydroxy-4-methylpentanoate + Coenzyme A  (cytosol)
   Genes: EG11226

499. _3_ISOPROPYLMALISOM_RXN_Meis
   3-Carboxy-3-hydroxy-4-methylpentanoate <-> 2-Isopropylmaleate + H2O  (cytosol)
   Genes: G-9233 or G-9232 or G-10404 or G-10403 or G-14983

500. _RXN_8991_Meis
   2-Isopropylmaleate + H2O <-> 3-Carboxy-2-hydroxy-4-methylpentanoate  (cytosol)
   Genes: G-9233 or G-9232 or G-10404 or G-10403

501. _3_ISOPROPYLMALDEHYDROG_RXN_Meis
   3-Carboxy-2-hydroxy-4-methylpentanoate + Nicotinamide adenine dinucleotide <-> 3-Carboxy-4-methyl-2-oxopentanoate + Nicotinamide adenine dinucleotide - reduced + PROTON cy  (cytosol)
   Genes: YCL018W or AT5G14200 or G-9234 or G-10405 or G-16018 or G6986 or EG11577

502. _RXN_7800_Meis
   PROTON cy + 3-Carboxy-4-methyl-2-oxopentanoate -> 4-Methyl-2-oxopentanoate + CO2  (cytosol)
   Genes: YCL018W or AT5G14200 or G-9234 or G-10405 or G-16018 or G6986 or EG11577

503. _ACETOLACTSYN_RXN_Meis
   PROTON cy + 2 Pyruvate -> (S)-2-Acetolactate + CO2  (cytosol)
   Genes: G-6663 or G-9238 or G-9236 or G-11666 or G-34518 or G-34519 or EG10501 or G8221 or EG10502 or EG10494 or EG10499 or EG10500

504. _ACETOLACTATE_DECARBOXYLASE_RXN_Meis
   PROTON cy + (S)-2-Acetolactate -> R Acetoin + CO2  (cytosol)
   Genes: G-6681 or G-6682 or G-15409

505. _RR_BUTANEDIOL_DEHYDROGENASE_RXN_Meis
   R Acetoin + Nicotinamide adenine dinucleotide - reduced + PROTON cy <-> (2R,3R)-butane-2,3-diol + Nicotinamide adenine dinucleotide  (cytosol)
   Genes: YAL060W

506. _RXN_11035_Meis
   R Acetoin + Nicotinamide adenine dinucleotide - reduced + PROTON cy <-> (2R,3S)-butane-2,3-diol + Nicotinamide adenine dinucleotide  (cytosol)
   Genes: G-6713 or G-17774

507. _RXN_11034_Meis
   (3S)-3-hydroxybutan-2-one + Nicotinamide adenine dinucleotide - reduced + PROTON cy <-> (2R,3S)-butane-2,3-diol + Nicotinamide adenine dinucleotide  (cytosol)
   Genes: YAL060W

508. _RXN_6081_Meis
   (S)-2-Acetolactate + A + PROTON cy -> Diacetyl + CO2 + A(H2)  (cytosol)

509. _RXN_11036_Meis
   Diacetyl + Nicotinamide adenine dinucleotide - reduced + PROTON cy -> R Acetoin + Nicotinamide adenine dinucleotide  (cytosol)
   Genes: YAL060W

510. _RXN_11032_Meis
   Diacetyl + Nicotinamide adenine dinucleotide - reduced + PROTON cy -> (3S)-3-hydroxybutan-2-one + Nicotinamide adenine dinucleotide  (cytosol)
   Genes: G-6713 or G-6763 or G-17774 or EG12133

511. _SS_BUTANEDIOL_DEHYDROGENASE_RXN_Meis
   (3S)-3-hydroxybutan-2-one + Nicotinamide adenine dinucleotide - reduced + PROTON cy <-> (2S,3S)-butane-2,3-diol + Nicotinamide adenine dinucleotide  (cytosol)
   Genes: G-6763 or G-6731 or G-17774

512. _RXN_9228_Meis
   2-methoxy-3-methyl-6-all-trans-heptaprenyl-1,4-benzoquinol + O2 + A(H2) <-> 2-heptaprenyl-3-methyl-5-hydroxy-6-methoxy-1,4-benzoquinol + H2O + A  (cytosol)

513. _RXN_9243_Meis
   2-methoxy-3-methyl-6-all-trans-nonaprenyl-1,4-benzoquinol + O2 + A(H2) <-> 3-demethylubiquinol-9 + H2O + A  (cytosol)
   Genes: G-10591 or G-10592

514. _RXN_9236_Meis
   2-decaprenyl-6-methoxy-3-methyl-1,4-benzoquinol + O2 + A(H2) <-> 2-decaprenyl-5-hydroxy-6-methoxy-3-methyl-1,4-benzoquinol + H2O + A  (cytosol)
   Genes: HS09521 or G-55031

515. _RXN_12104_Meis
   an epoxyqueuosine at position 34 of a tRNA containing GUN anticodon + A(H2) <-> a queuosine34 in tRNA + A + H2O  (cytosol)
   Genes: G12WB-675 or HP0100 or G7843

516. _OCTAPRENYL_METHYL_METHOXY_BENZOQ_OH_RXN_Meis
   2-Octaprenyl-3-methyl-6-methoxy- 1,4-benzoquinol + O2 + A(H2) <-> 2-Octaprenyl-3-methyl-5-hydroxy-6-methoxy-1,4-benzoquinol + H2O + A  (cytosol)
   Genes: G-55024 or G6365

517. _RXN_15339_Meis
   a trans-delta20-39-hydroxy-40-methyl-C60:1-[acp] + A <-> a trans-delta20-39-oxo-40-methyl-C60:1-[acp] + A(H2)  (cytosol)
   Genes: G185E-4279

518. _RXN_15338_Meis
   a cis-delta21-39-hydroxy-40-methyl-C59:1-[acp] + A <-> a cis-delta21-39-oxo-40-methyl-C59:1-[acp] + A(H2)  (cytosol)
   Genes: G185E-4279

519. _RXN1G_1530_Meis
   3-oxo-C87-trans-keto-mycolate-pks13 + A(H2) <-> C87-trans-keto-mycolate-pks13 + A  (cytosol)
   Genes: G185E-6745

520. _RXN1G_1529_Meis
   3-oxo-C86-cis-keto-mycolate-pks13 + A(H2) <-> C86-cis-keto-mycolate-pks13 + A  (cytosol)
   Genes: G185E-6745

521. _RXN1G_1528_Meis
   3-oxo-C86-trans-methoxy-mycolate-pks13 + A(H2) <-> C86-trans-methoxy-mycolate-pks13 + A  (cytosol)
   Genes: G185E-6745

522. _RXN1G_1527_Meis
   3-oxo-C85-cis-methoxy-mycolate-pks13 + A(H2) <-> C85-cis-methoxy-mycolate-pks13 + A  (cytosol)
   Genes: G185E-6745

523. _RXN1G_1486_Meis
   3-oxo-C78-alpha-mycolate-pks13 + A(H2) <-> C78-alpha-mycolate-pks13 + A  (cytosol)
   Genes: G185E-6745

524. _RXN_11738_Meis
   2-hydroxy-3-sulfopropanoic acid + A <-> 3spyr + A(H2)  (cytosol)
   Genes: G-12225

525. _RXN_11737_Meis
   3spyr + L-Glutamate -> L-Cysteate + 2-Oxoglutarate  (cytosol)
   Genes: G-12235 or G-12236

526. _GLUTAMATE_DEHYDROGENASE_NADP__RXN_Meis
   Nicotinamide adenine dinucleotide - reduced + 2-Oxoglutarate + Ammonia + PROTON cy -> Nicotinamide adenine dinucleotide + H2O + L-Glutamate  (cytosol)
   Genes: G-205 or HS07548 or HS00018 or G-11934

527. _GLUTAMINESYN_RXN_Meis
   Ammonia + L-Glutamate + ATP -> PROTON cy + L-Glutamine + ADP + Phosphate  (cytosol)
   Genes: AT5G37600 or AT1G66200 or AT3G17820 or AT5G16570 or AT5G35630 or YPR035W or HS06066 or G-10006 or G-10248 or SYNPCC7942_2156 or SYNPCC7942_2296 or SYNPCC7942_0169 or G-14574 or EG10383

528. _CARBPSYN_RXN_Meis
   2 ATP + L-Glutamine + Bicarbonate + H2O -> 2 ADP + Carbamoyl phosphate + L-Glutamate + 2 PROTON cy + Phosphate  (cytosol)
   Genes: EG10135 or EG10134 or YOR303W or YJR109C or YJL130C or BSU15510 or BSU15520 or HS01483 or G-297 or G-296

529. _RXN_14196_Meis
   Carbamoyl phosphate + ADP <-> Carbamate + ATP  (cytosol)
   Genes: G-44130 or G-150

530. _RXN0_5222_Meis
   Carbamate + 2 PROTON cy -> Ammonia + CO2  (cytosol)
   Genes: G-14985

531. _PABASYN_RXN_Meis
   Chorismate + L-Glutamine <-> 4-amino-4-deoxychorismate + L-Glutamate  (cytosol)
   Genes: G-58846 or G-12101 or AT2G28880 or G-12529 or EG10682 or EG10683

532. _ADCLY_RXN_Meis
   4-amino-4-deoxychorismate -> PROTON cy + 4-Aminobenzoate + Pyruvate  (cytosol)
   Genes: G-6741 or AT5G57850 or G-27137 or G-27138 or EG11493

533. _RXN0_724_Meis
   Formate + UTP + PROTON cy -> DUTP + CO2 + H2O  (cytosol)
   Genes: EG11417

534. _DUDPKIN_RXN_Meis
   DUDP + ATP <-> DUTP + ADP  (cytosol)
   Genes: HS04463 or HS00300 or AT4G09320 or YKL067W or EG10650

535. _THYKI_RXN_Meis
   Thymidine + ATP <-> PROTON cy + DTMP + ADP  (cytosol)
   Genes: G-15530 or HS09420 or HS09657 or AT5G23070 or AT3G07800 or GJAJ-5254 or EG10994

536. _CYTIDEAM_RXN_Meis
   PROTON cy + H2O + Deoxycytidine -> Deoxyuridine + Ammonia  (cytosol)
   Genes: HS08334 or AT2G19570 or YLR245C or BSU25300 or EG10137

537. _DURIDKI_RXN_Meis
   Deoxyuridine + ATP -> PROTON cy + DUMP + ADP  (cytosol)
   Genes: G-15530 or HS09420 or HS09657 or AT5G23070 or AT3G07800 or AT1G72040 or GJAJ-5254 or EG10994

538. _RXN0_745_Meis
   Formate + ATP + PROTON cy -> CO2 + DATP + H2O  (cytosol)
   Genes: EG11417

539. _DADPKIN_RXN_Meis
   DADP + ATP <-> DATP + ADP  (cytosol)
   Genes: HS04463 or HS00300 or AT4G09320 or YKL067W or EG10650

540. _BM_DNA_Meis
   9.84175e-06 DATP + 9.84175e-06 DTTP + 1.12544e-05 DCTP + 1.17544e-05 DGTP -> DNA  (cytosol)

541. _RXN0_746_Meis
   Formate + GTP + PROTON cy -> DGTP + CO2 + H2O  (cytosol)
   Genes: EG11417

542. _DGDPKIN_RXN_Meis
   DGDP + ATP <-> DGTP + ADP  (cytosol)
   Genes: HS04463 or HS00300 or AT4G09320 or YKL067W or EG10650 or EG10032

543. _TDPFUCACTRANS_RXN_Meis
   UIVJXHWSIFBBCY-FQLHZTMTSA-M + Acetyl-CoA <-> PROTON cy + YHXQWYBLXUELDA-HYPDDMKDSA-L + Coenzyme A  (cytosol)
   Genes: EG11455

544. _5412_RXN_Meis
   PROTON cy + Precorrin 8 <-> Hydrogenobyrinate  (cytosol)
   Genes: G-490

545. _13154_RXN_Meis
   Precorrin 6A + Nicotinamide adenine dinucleotide phosphate - reduced + PROTON cy <-> Precorrin 6B + Nicotinamide adenine dinucleotide phosphate  (cytosol)
   Genes: G-488

546. _R321_RXN_Meis
   Precorrin 3 A + O2 + Nicotinamide adenine dinucleotide - reduced + PROTON cy <-> Precorrin 3B + H2O + Nicotinamide adenine dinucleotide  (cytosol)
   Genes: G-510 or G-11340

547. _RXN0_882_Meis
   2-C-methyl-D-erythritol 2,4-cyclodiphosphate + PROTON cy + 2 Reduced ferredoxin -> 1-hydroxy-2-methyl-2-(E)-butenyl 4-diphosphate + 2 Oxidized ferredoxin + H2O  (cytosol)
   Genes: AT5G60600

548. _RXN_16632_Meis
   2E-11Z-icosa-2-11-dienoyl-ACPs + Nicotinamide adenine dinucleotide - reduced + PROTON cy <-> 11Z-icos-11-enoyl-ACPs + Nicotinamide adenine dinucleotide  (cytosol)
   Genes: G-44014

549. _RXN_16630_Meis
   11Z-3-oxo-icos-11-enoyl-ACPs + Nicotinamide adenine dinucleotide phosphate - reduced + PROTON cy <-> 3R-11Z-3-hydroxy-icos-11-enoyl-ACPs + Nicotinamide adenine dinucleotide phosphate  (cytosol)
   Genes: G-44013

550. _RXN_16631_Meis
   3R-11Z-3-hydroxy-icos-11-enoyl-ACPs <-> 2E-11Z-icosa-2-11-dienoyl-ACPs + H2O  (cytosol)
   Genes: G-44009

551. _RXN_16629_Meis
   Octadecenoyl-[acp] + Malonyl-[acyl-carrier protein] + PROTON cy <-> 11Z-3-oxo-icos-11-enoyl-ACPs + Acyl carrier protein + CO2  (cytosol)
   Genes: G-44012

552. _RXN_16625_Meis
   7Z-hexadec-7-enoyl-ACPs + Malonyl-[acyl-carrier protein] + PROTON cy <-> 9Z-3-oxo-octadec-9-enoyl-ACPs + Acyl carrier protein + CO2  (cytosol)
   Genes: G-44012

553. _RXN_16626_Meis
   9Z-3-oxo-octadec-9-enoyl-ACPs + Nicotinamide adenine dinucleotide phosphate - reduced + PROTON cy <-> 3R-9Z-3-hydroxy-octadec-9-enoyl-ACPs + Nicotinamide adenine dinucleotide phosphate  (cytosol)
   Genes: G-44013

554. _RXN_16627_Meis
   3R-9Z-3-hydroxy-octadec-9-enoyl-ACPs <-> 2E-9Z-octadeca-2-9-dienoyl-ACPs + H2O  (cytosol)
   Genes: G-44009

555. _RXN_16628_Meis
   2E-9Z-octadeca-2-9-dienoyl-ACPs + Nicotinamide adenine dinucleotide - reduced + PROTON cy <-> Octadecenoyl-[acp] + Nicotinamide adenine dinucleotide  (cytosol)
   Genes: G-44014

556. _RXN_16621_Meis
   5Z-tetradec-5-enoyl-ACPs + Malonyl-[acyl-carrier protein] + PROTON cy <-> 7Z-3-oxo-hexadec-7-enoyl-ACPs + Acyl carrier protein + CO2  (cytosol)
   Genes: G-44012

557. _RXN_16622_Meis
   7Z-3-oxo-hexadec-7-enoyl-ACPs + Nicotinamide adenine dinucleotide phosphate - reduced + PROTON cy <-> 3R-7Z-3-hydroxy-hexadec-7-enoyl-ACPs + Nicotinamide adenine dinucleotide phosphate  (cytosol)
   Genes: G-44013

558. _RXN_16623_Meis
   3R-7Z-3-hydroxy-hexadec-7-enoyl-ACPs <-> 2E-7Z-hexadeca-2-7-dienoyl-ACPs + H2O  (cytosol)
   Genes: G-44009

559. _RXN_16624_Meis
   2E-7Z-hexadeca-2-7-dienoyl-ACPs + Nicotinamide adenine dinucleotide - reduced + PROTON cy <-> 7Z-hexadec-7-enoyl-ACPs + Nicotinamide adenine dinucleotide  (cytosol)
   Genes: G-44014